One subsystem of 322095.118 (emmamglass/ProbioticsAndWomensHealth), a genome-scale metabolic model of Porphyromonas somerae: 6 reactions and 8 genes.
The model file names no subsystems; reactions are grouped by the subsystem or pathway that their identifiers have in BiGG, VMH, KEGG or MetaCyc, so a group may be only a fragment of its pathway.
Identifiers like pcag:NCTC12856_00640 are KEGG genes, often of other species, which seem to stand in for this genome's matching genes.

- (R)-S-Lactoylglutathione + H2O <=> GSH + D-Lactate + H+ in the cytosol. Glyoxalase Ii (EC 3.1.2.6), encoded by pcag:NCTC12856_00640 or mhor:MSHOH_2275 or mpc:Mar181_2108.
- (R)-S-Lactoylglutathione <=> GSH + 2-Oxopropanal in the cytosol. (R)-S-Lactoylglutathione methylglyoxal-lyase (isomerizing) (EC 4.4.1.5), encoded by pcag:NCTC12856_01255.
- H2O + Acetyl-CoA => CoA + Acetate + H+ in the cytosol. Acetyl-CoA hydrolase (EC 3.1.2.1), encoded by lbi:LEPBI_I0851.
- L-Malate + NADP <=> NADPH + CO2 + Pyruvate in the cytosol. Malate Dehydrogenase (Oxaloacetate Decarboxylating) (Nadp+) (EC 1.1.1.40), encoded by pah:Poras_1468.
- ATP + Phosphate + Pyruvate => PPi + AMP + Phosphoenolpyruvate + 2 H+ in the cytosol. Ppdk (EC 2.7.9.1), encoded by pcag:NCTC12856_00265.
- NTP + Pyruvate <=> NDP + Phosphoenolpyruvate + H+ in the cytosol. NTP:pyruvate O2-phosphotransferase (EC 2.7.1.40), encoded by pcag:NCTC12856_00600.

Subsystem: Pyruvate metabolism